AGORA2 Enterococcus faecium E1904: Valine, leucine, and isoleucine metabolism
Organism: Enterococcus faecium E1904
7 reactions and 4 genes.

1. pyruvatethiamin diphosphate acetaldehydetransferase, EC 2.2.1.6
   H+ + Pyruvate + Thiamine diphosphate -> CO2 + Hydroxy ethyl Thiamin diphosphate  (cytosol)
   Genes: OK7_RS16145 or (OK7_RS08940 and OK7_RS08935)

2. Isoleucine Transaminase, EC 2.6.1.42
   2-Oxoglutarate + L-isoleucine <-> 3-methyl-2-oxopentanoate + L-glutamate  (cytosol)
   Genes: 1138915.3.270_18.peg

3. 2-oxoisovalerate dehydrogenase (acylating; 3-methyl-2-oxopentanoate), EC 1.2.1.25
   3-methyl-2-oxopentanoate + CoA + NAD+ -> 2-methylbutanoyl-CoA(4-) + CO2 + NADH  (cytosol)

4. Leucine Transaminase, EC 2.6.1.42, 2.6.1.6, 2.6.1.67
   2-Oxoglutarate + L-leucine <-> 4-methyl-2-oxopentanoate + L-glutamate  (cytosol)
   Genes: 1138915.3.270_18.peg

5. 2-oxoisovalerate dehydrogenase (acylating; 4-methyl-2-oxopentaoate), EC 1.2.1.25
   4-methyl-2-oxopentanoate + CoA + NAD+ <-> CO2 + Isovaleryl-CoA + NADH  (cytosol)

6. Valine Transaminase, EC 2.6.1.42, 2.6.1.6
   2-Oxoglutarate + L-valine <-> 3-methyl-2-oxobutanoate + L-glutamate  (cytosol)
   Genes: 1138915.3.270_18.peg

7. Lipoamide synthase, EC 1.2.4.1
   S-Acetyldihydrolipoamide + Thiamine diphosphate -> Hydroxy ethyl Thiamin diphosphate + lipoamide  (cytosol)
   Genes: OK7_RS08935 and OK7_RS08940